# Polyketide sugar unit biosynthesis - Bacillus subtilis BSn5
KEGG pathway bsn00523
Organism: Bacillus subtilis BSn5 (Prokaryotes > Bacteria > Bacilli > Bacillus)
The steps and any description are KEGG's general ones. This genome's genes are matched to them by orthology.
Only part of this genome's gene assignments is listed here.
Class: Metabolism > Metabolism of terpenoids and polyketides

[dTDP-L-Rha biosynthesis, Glc-1P => dTDP-L-Rha (module M00793, complete in this genome)]
1. D-Glucose 1-phosphate => dTDP-glucose. dTTP + D-Glucose 1-phosphate <=> Diphosphate + dTDP-glucose (R02328, EC 2.7.7.24). Catalysed by glucose-1-phosphate thymidylyltransferase: BSn5_09915.
2. dTDP-glucose => dTDP-4-oxo-6-deoxy-D-glucose. dTDP-glucose <=> dTDP-4-oxo-6-deoxy-D-glucose + H2O (R06513, EC 4.2.1.46). Catalysed by dTDP-glucose 4,6-dehydratase: BSn5_09910.
3. dTDP-4-oxo-6-deoxy-D-glucose <=> dTDP-4-dehydro-beta-L-rhamnose (R06514, EC 5.1.3.13). Catalysed by dTDP-4-dehydrorhamnose 3,5-epimerase: BSn5_09900.
4. dTDP-4-dehydro-beta-L-rhamnose => dTDP-L-rhamnose. dTDP-L-rhamnose + NADP+ <=> dTDP-4-dehydro-beta-L-rhamnose + NADPH + H+ (R02777, EC 1.1.1.133). Catalysed by dTDP-4-dehydrorhamnose reductase: BSn5_09905.

[Modules complete in this genome]
dTDP-L-Rha biosynthesis, Glc-1P => dTDP-L-Rha (M00793)
